Respiration in Pseudomonas aeruginosa PAO579
Subsystem of AGORA2 Pseudomonas aeruginosa PAO579, a genome-scale metabolic model of Pseudomonas aeruginosa PAO579, version 2.01. It holds 28 reactions and 30 genes.
Reactions are grouped by the subsystem they have in other AGORA2 strains.

1. ATP synthase (four protons for one ATP), periplasmatic
   ADP [cytoplasm] + 4 H+ [periplasm] + phosphate [cytoplasm] -> ATP [cytoplasm] + H2O [cytoplasm] + 3 H+ [cytoplasm]

2. cytochrome-c oxidase (2 protons), EC 1.9.3.1
   2 Ferrocytochrome C + 2 H+ + 0.5 O2 -> 2 Ferricytochrome c + H2O  (cytoplasm)
   Genes: A161_RS28990 or A161_RS36265 or A161_RS36245 or A161_RS28995 or A161_RS36250 or A161_RS36270 or A161_RS36275 or A161_RS36255 or A161_RS37830 or A161_RS36260 or A161_RS36280 or A161_RS48615 or A161_RS29005 or WP_031627669.1

3. cytochrome-c oxidase (H+/e- = 2), periplasmatic
   2 Ferrocytochrome C [cytoplasm] + 6 H+ [cytoplasm] + 0.5 O2 [cytoplasm] -> 2 Ferricytochrome c [cytoplasm] + H2O [cytoplasm] + 4 H+ [periplasm]

4. cytochrome oxidase bd (ubiquinol-8: 2 protons), periplasmatic
   2 H+ [cytoplasm] + 0.5 O2 [cytoplasm] + Ubiquinol-8 [cytoplasm] -> H2O [cytoplasm] + 2 H+ [periplasm] + Ubiquinone-8 [cytoplasm]

5. formate dehydrogenase (quinone-8: 2 protons), periplasmatic
   Formate [cytoplasm] + 3 H+ [cytoplasm] + Ubiquinone-8 [cytoplasm] -> CO2 [cytoplasm] + 2 H+ [periplasm] + Ubiquinol-8 [cytoplasm]

6. FMNH2-dependent monooxygenase, EC 1.14.14.5
   Reduced FMN + Isethionic acid + O2 -> FMN + glycolaldehyde + H2O + H+ + Sulfite  (cytoplasm)
   Genes: A161_RS45160 or A161_RS40770 or WP_019372469.1 or WP_003091910.1 or A161_RS40780

7. FMNH2-dependent monooxygenase (methanesulfonate), EC 1.14.14.34, 1.14.14.5, 1.14.14.
   Reduced FMN + methanesulfonate + O2 -> formaldehyde + FMN + H2O + H+ + Sulfite  (cytoplasm)
   Genes: A161_RS40780 or WP_003091910.1 or WP_019372469.1 or A161_RS40770 or A161_RS45160

8. FMNH2-dependent monooxygenase (ethanesulfonate)
   ethanesulfonate + Reduced FMN + O2 -> Acetaldehyde + FMN + H2O + H+ + Sulfite  (cytoplasm)
   Genes: A161_RS45160 or A161_RS40770 or WP_019372469.1 or WP_003091910.1 or A161_RS40780

9. FMNH2-dependent monooxygenase (butanesulfonate), EC 1.14.14.5
   butanesulfonate + Reduced FMN + O2 -> Butanal + FMN + H2O + H+ + Sulfite  (cytoplasm)
   Genes: A161_RS45160 or A161_RS40770 or WP_003091910.1 or WP_019372469.1 or A161_RS40780

10. FMN-dependent monooxygenase (hexanesulfonate)
   Reduced FMN + hexanesulfonate + O2 -> FMN + H2O + H+ + hexanal + Sulfite  (cytoplasm)
   Genes: A161_RS45160 or A161_RS40770 or WP_019372469.1 or WP_003091910.1 or A161_RS40780

11. FMNH2-dependent monooxygenase (sulfoacetate)
   Reduced FMN + O2 + sulfoacetate -> FMN + glyoxylate + H2O + H+ + Sulfite  (cytoplasm)
   Genes: A161_RS45160 or A161_RS40770 or WP_003091910.1 or WP_019372469.1 or A161_RS40780

12. Fe2 NAD oxidoreductase
   2 Fe2+ + H+ + NAD+ <-> 2 Fe3+ + NADH  (cytoplasm)
   Genes: A161_RS33300

13. flavin reductase (NAD), EC 1.5.1.36, 1.5.1.41
   H+ + NADH + Riboflavin -> NAD+ + Reduced riboflavin  (cytoplasm)
   Genes: A161_RS37485

14. ferredoxin oxidoreductase, EC 1.18.1.2
   Reduced ferredoxin + NADP+ <-> Oxidized ferredoxin + H+ + NADPH  (cytoplasm)
   Genes: WP_003110878.1 or WP_003091832.1 or A161_RS51125 or A161_RS44910

15. hydrogenase (ubiquinone-8: 2 protons), periplasmatic
   Hydrogen [cytoplasm] + 2 H+ [cytoplasm] + Ubiquinone-8 [cytoplasm] -> 2 H+ [periplasm] + Ubiquinol-8 [cytoplasm]

16. NADH dehydrogenase (ubiquinone-8 ), EC 1.6.5.3
   H+ + NADH + Ubiquinone-8 -> NAD+ + Ubiquinol-8  (cytoplasm)
   Genes: A161_RS50715 or WP_003112837.1 or A161_RS41240

17. NADH dehydrogenase (ubiquinone-8 & 3.5 protons), periplasmatic
   4.5 H+ [cytoplasm] + NADH [cytoplasm] + Ubiquinone-8 [cytoplasm] -> 3.5 H+ [periplasm] + NAD+ [cytoplasm] + Ubiquinol-8 [cytoplasm]

18. Nitrate reductase (Ubiquinol-8), periplasmatic
   2 H+ [cytoplasm] + Nitrate [cytoplasm] + Ubiquinol-8 [cytoplasm] -> H2O [cytoplasm] + 2 H+ [periplasm] + Nitrite [cytoplasm] + Ubiquinone-8 [cytoplasm]

19. Respiratory nitrate reductase, periplasmic (Ubiquinol), periplasmatic
   Nitrate [periplasm] + Ubiquinol-8 [cytoplasm] -> H2O [periplasm] + Nitrite [periplasm] + Ubiquinone-8 [cytoplasm]

20. sn-glycerol 3-phosphate:quinone oxidoreductase
   Glycerol 3-phosphate + Chinone <-> Dihydroxyacetone phosphate + Hydroquinone  (cytoplasm)
   Genes: A161_RS53095 or WP_003098460.1

21. Cytochrome oxidase, proton pump (Menaquinol), periplasmatic
   4 H+ [cytoplasm] + Menaquinol 8 [cytoplasm] + 0.5 O2 [cytoplasm] -> H2O [cytoplasm] + 4 H+ [periplasm] + Menaquinone 8 [cytoplasm]

22. NADH dehydrogenase (menaquinone-8 & 0 protons), EC 1.6.5.3
   H+ + Menaquinone 8 + NADH -> Menaquinol 8 + NAD+  (cytoplasm)
   Genes: A161_RS41240 or WP_003112837.1 or A161_RS50715

23. cytochrome oxidase bd (menaquinol-8: 2 protons), periplasmatic
   2 H+ [cytoplasm] + Menaquinol 8 [cytoplasm] + 0.5 O2 [cytoplasm] -> H2O [cytoplasm] + 2 H+ [periplasm] + Menaquinone 8 [cytoplasm]

24. Nitrate reductase (Menaquinol-8), periplasmatic
   2 H+ [cytoplasm] + Menaquinol 8 [cytoplasm] + Nitrate [cytoplasm] -> H2O [cytoplasm] + 2 H+ [periplasm] + Menaquinone 8 [cytoplasm] + Nitrite [cytoplasm]

25. Respiratory nitrate reductase, periplasmic (Menaquinol), periplasmatic
   Menaquinol 8 [cytoplasm] + Nitrate [periplasm] -> H2O [periplasm] + Menaquinone 8 [cytoplasm] + Nitrite [periplasm]

26. Trimethylamine N-oxide reductase (menaquinol 8), EC 1.6.6.9
   H+ + Menaquinol 8 + Trimethylamine N-oxide -> H2O + Menaquinone 8 + trimethylamine  (cytoplasm)

27. NADH dehydrogenase (demethylmenaquinone-8 & 0 protons), EC 1.6.5.3
   2-Demethylmenaquinone 8 + H+ + NADH -> 2-Demethylmenaquinol 8 + NAD+  (cytoplasm)
   Genes: A161_RS50715 or A161_RS41240 or WP_003112837.1

28. Trimethylamine N-oxide reductase (demethylmenaquinol 8), EC 1.6.6.9
   2-Demethylmenaquinol 8 + H+ + Trimethylamine N-oxide -> 2-Demethylmenaquinone 8 + H2O + trimethylamine  (cytoplasm)

Genes: A161_RS28990, A161_RS36265, A161_RS36245, A161_RS28995, A161_RS36250, A161_RS36270, A161_RS36275, A161_RS36255, A161_RS37830, A161_RS36260, A161_RS36280, A161_RS48615, A161_RS29005, WP_031627669.1, A161_RS45160, A161_RS40770, WP_019372469.1, WP_003091910.1, A161_RS40780, A161_RS33300, A161_RS37485, WP_003110878.1, WP_003091832.1, A161_RS51125, A161_RS44910, A161_RS41240, WP_003112837.1, A161_RS50715, A161_RS53095, WP_003098460.1